reduced_model_S26 (LewisLabUCSD/iCHO3K): TRANSPORT, EXTRACELLULAR (part 6 of 7)
Organism: an organism or community that the file does not name
992 reactions and 213 genes.

712. Amino Acid-Polyamine-Organocation (APC) TCDB:2.A.3.8.15 (r2020)
   l-valine [cytosol] + l-argininium(1+) [extracellular space] → l-argininium(1+) [cytosol] + l-valine [extracellular space]
   Genes: (Slc7a6 or Slc7a9) and Slc3a2

713. HMR 9621 (HMR_9621)
   sodium [extracellular space] + Taurolithocholic acid 3-sulfate [extracellular space] → sodium [cytosol] + Taurolithocholic acid 3-sulfate [cytosol]
   Genes: Slc10a6

714. heparan sulfate transport, golgi to extracellular (HSPGt)
   heparan sulfate proteoglycan [Golgi apparatus] → heparan sulfate proteoglycan [extracellular space]

715. Hypoxanthine transport (HYXNt)
   hypoxanthine [extracellular space] ⇌ hypoxanthine [cytosol]
   Genes: Slc29a2 or LOC100754792

716. L-iduronate transport, extracellular (IDOURte)
   l-iduronate [extracellular space] ⇌ l-iduronate [cytosol]

717. Transport of Indole-3-Acetate (IND3ACt)
   indole 3 acetate c10h8no2 [cytosol] ⇌ indole 3 acetate c10h8no2 [extracellular space]

718. Inosine transport (diffusion) (INSt)
   inosine [extracellular space] ⇌ inosine [cytosol]
   Genes: Slc29a2 or LOC100754792

719. keratan sulfate II (core2) transport, golgi to extracellular (KSII_CORE2t)
   keratan sulfate ii (core 2-linked) [Golgi apparatus] → keratan sulfate ii (core 2-linked) [extracellular space]

720. keratan sulfate II (core4) transport, golgi to extracellular (KSII_CORE4t)
   keratan sulfate ii (core 4-linked) [Golgi apparatus] → keratan sulfate ii (core 4-linked) [extracellular space]

721. Glucuronidated bile acid excretion (LCA-24G) (LCA24Gte)
   atp c10h12n5o13p3 [cytosol] + h2o [cytosol] + lithocholic acid-24glucuronide, cdca-24g [cytosol] → proton [cytosol] + phosphate [cytosol] + adp c10h12n5o10p2 [cytosol] + lithocholic acid-24glucuronide, cdca-24g [extracellular space]
   Genes: Abcc3 or Abcb11 or Abcc2 or Abcg2

722. Glucuronidated bile acid excretion (LCA-3G) (LCA3Gte)
   atp c10h12n5o13p3 [cytosol] + h2o [cytosol] + lithocholic acid-3glucuronide, cdca-3g [cytosol] → proton [cytosol] + phosphate [cytosol] + adp c10h12n5o10p2 [cytosol] + lithocholic acid-3glucuronide, cdca-3g [extracellular space]
   Genes: Abcc3 or Abcb11 or Abcc2 or Abcg2

723. lactose transport from Golgi to extracellular (via vesicle) (LCTStg)
   lactose c12h22o11 [Golgi apparatus] → lactose c12h22o11 [extracellular space]

724. leukotriene B4 transport (LEUKTRB4t)
   atp c10h12n5o13p3 [cytosol] + h2o [cytosol] + leukotriene b4(1-) [extracellular space] ⇌ proton [cytosol] + phosphate [cytosol] + adp c10h12n5o10p2 [cytosol] + 5,12-dihydroxy-6,8,10,14-eicosatetraenoic acid [cytosol]
   Genes: Abcc4

725. xenobiotic transport (LIMNENte)
   limnen c [extracellular space] ⇌ limnen c [cytosol]

726. Transport of L-Kynurenine (LKYNRtr)
   l-kynurenine [extracellular space] ⇌ l-kynurenine [cytosol]
   Genes: Slc43a1 or Slc43a2

727. lysophosphatidylcholine transport (LPCHOLt)
   lysophosphatidylcholine [extracellular space] ⇌ lysophosphatidylcholine [cytosol]
   Genes: Mfsd2a or Mfsd2b

728. mannose transport (uniport) (MANt1r)
   d-mannose [extracellular space] ⇌ d-mannose [cytosol]
   Genes: Slc2a1 or Slc2a2 or LOC100770570

729. Na+ / iodide cotransport (NAIt)
   2 sodium [extracellular space] + iodide [extracellular space] ⇌ iodide [cytosol] + 2 sodium [cytosol]
   Genes: Slc5a5

730. xenobiotic transport (NPTHLte)
   naphthalene [extracellular space] ⇌ naphthalene [cytosol]
   Genes: Abcb1

731. oagd3 hs transport (OAGD3te)
   9-o-acetylated gd3 [cytosol] ⇌ 9-o-acetylated gd3 [extracellular space]

732. oagt3 hs transport (OAGT3te)
   9-o-acetylated gt3 [cytosol] ⇌ 9-o-acetylated gt3 [extracellular space]

733. xenobiotic transport (ONPTHLte)
   naphthalene epoxide [extracellular space] ⇌ naphthalene epoxide [cytosol]
   Genes: Abcb1

734. Transport of 1-Alkyl 2-Acteylglycerol 3-Phosphocholine (PAFABCt)
   atp c10h12n5o13p3 [cytosol] + h2o [cytosol] + 1-alkyl 2-acteylglycerol 3-phosphocholine [cytosol] → proton [cytosol] + phosphate [cytosol] + adp c10h12n5o10p2 [cytosol] + 1-alkyl 2-acteylglycerol 3-phosphocholine [extracellular space]
   Genes: Abcb4 or Abca1 or Atp8b1 or Atp8b2 or Atp10a

735. phosphatidylcholine transporter (PCt)
   atp c10h12n5o13p3 [cytosol] + h2o [cytosol] + phosphatidylcholine [cytosol] → proton [cytosol] + phosphate [cytosol] + adp c10h12n5o10p2 [cytosol] + phosphatidylcholine [extracellular space]
   Genes: Abcb4

736. xenobiotic transport (PERILLYLte)
   perillyl alcohol [extracellular space] ⇌ perillyl alcohol [cytosol]
   Genes: Abcb1

737. Phosphatidylglycerol Transport by ABCa3 (PGLYCABCte)
   atp c10h12n5o13p3 [cytosol] + h2o [cytosol] + phosphatidylglycerol(1-) [cytosol] → proton [cytosol] + phosphate [cytosol] + adp c10h12n5o10p2 [cytosol] + phosphatidylglycerol(1-) [extracellular space]
   Genes: Abca3

738. Transport of Phenylpyruvate via Proton Symport (PHPYRte)
   proton [extracellular space] + keto-phenylpyruvate [extracellular space] ⇌ proton [cytosol] + phenylpyruvate [cytosol]
   Genes: Slc16a1 or Slc16a7 or Slc16a3

739. fatty acid transport via diffusion (PHYTt)
   phytanic acid [extracellular space] ⇌ phytanic acid [cytosol]

740. phosphate transport in/out via Na+ symporter (PIt8)
   1.5 sodium [extracellular space] + phosphate [extracellular space] ⇌ phosphate [cytosol] + 1.5 sodium [cytosol]
   Genes: Slc20a1 or Slc20a2

741. phosphate transport in/out via two Na+ symporter (PIt9)
   2 sodium [extracellular space] + phosphate [extracellular space] ⇌ phosphate [cytosol] + 2 sodium [cytosol]
   Genes: Slc34a3 or Slc20a2 or Slc20a1

742. Transport of Pregnenolone Sulfate, Extracellular (PRGNLONESte)
   atp c10h12n5o13p3 [cytosol] + h2o [cytosol] + pregnenolone sulfate [cytosol] → proton [cytosol] + phosphate [cytosol] + adp c10h12n5o10p2 [cytosol] + pregnenolone sulfate [extracellular space]
   Genes: Abcb1

743. Transport of Pregnenolone, Extracellular (PRGNLONEte)
   atp c10h12n5o13p3 [cytosol] + h2o [cytosol] + pregnenolone [cytosol] → proton [cytosol] + phosphate [cytosol] + adp c10h12n5o10p2 [cytosol] + pregnenolone [extracellular space]
   Genes: Abcb1

744. pyruvate reversible transport via proton symport (PYRt2r)
   proton [extracellular space] + pyruvate [extracellular space] ⇌ proton [cytosol] + pyruvate [cytosol]
   Genes: Slc16a3 or Slc16a7 or Slc16a1

745. Acetoacetate/Pyruvate extracellular transport (r2079)
   acetoacetate [cytosol] + pyruvate [extracellular space] ⇌ pyruvate [cytosol] + acetoacetate [extracellular space]
   Genes: Slc16a1

746. acetoacetate transport via proton symport (ACACt2)
   proton [extracellular space] + acetoacetate [extracellular space] ⇌ proton [cytosol] + acetoacetate [cytosol]
   Genes: Slc16a1 or Slc16a7 or Slc16a8 or Slc16a3 or Slc16a14

747. Acetoacetate/Acetate extracellular transport (r2080)
   acetoacetate [cytosol] + acetate [extracellular space] ⇌ acetate [cytosol] + acetoacetate [extracellular space]
   Genes: Slc16a1

748. acetate reversible transport via proton symport (ACt2r)
   proton [extracellular space] + acetate [extracellular space] ⇌ proton [cytosol] + acetate [cytosol]
   Genes: Slc16a1 or Slc16a7 or Slc16a8 or Slc16a3 or Slc16a14

749. 2-Hydroxybutyrate/Acetate extracellular transport (r2087)
   2 hydroxybutyrate c4h7o3 [cytosol] + acetate [extracellular space] ⇌ acetate [cytosol] + 2 hydroxybutyrate c4h7o3 [extracellular space]
   Genes: Slc16a1

750. 2-hydroxybutyrate cotransport with proton (2HBt2)
   proton [extracellular space] + 2 hydroxybutyrate c4h7o3 [extracellular space] ⇌ proton [cytosol] + 2 hydroxybutyrate c4h7o3 [cytosol]
   Genes: Slc16a7 or Slc16a1 or Slc16a3 or Slc16a8

751. 2-Hydroxybutyrate/Acetoacetate extracellular transport (r2085)
   acetoacetate [cytosol] + 2 hydroxybutyrate c4h7o3 [extracellular space] ⇌ 2 hydroxybutyrate c4h7o3 [cytosol] + acetoacetate [extracellular space]
   Genes: Slc16a1

752. 2-Hydroxybutyrate/pyruvate extracellular transport (r2086)
   2 hydroxybutyrate c4h7o3 [cytosol] + pyruvate [extracellular space] ⇌ pyruvate [cytosol] + 2 hydroxybutyrate c4h7o3 [extracellular space]
   Genes: Slc16a1

753. 2-Hydroxybutyrate/Formate extracellular transport (r2088)
   2 hydroxybutyrate c4h7o3 [cytosol] + formate [extracellular space] ⇌ formate [cytosol] + 2 hydroxybutyrate c4h7o3 [extracellular space]
   Genes: Slc16a1

754. 2-Hydroxybutyrate/Propionate extracellular transport (r2089)
   2 hydroxybutyrate c4h7o3 [cytosol] + propionate (n-c3:0) [extracellular space] ⇌ 2 hydroxybutyrate c4h7o3 [extracellular space] + propionate (n-c3:0) [cytosol]
   Genes: Slc16a1

755. 2-Hydroxybutyrate/Lactate extracellular transport (r2090)
   (s)-lactate [extracellular space] + 2 hydroxybutyrate c4h7o3 [cytosol] ⇌ (s)-lactate [cytosol] + 2 hydroxybutyrate c4h7o3 [extracellular space]
   Genes: Slc16a1

756. 2-Hydroxybutyrate/Butyrate extracellular transport (r2091)
   2 hydroxybutyrate c4h7o3 [cytosol] + butyrate (n-c4:0) [extracellular space] ⇌ 2 hydroxybutyrate c4h7o3 [extracellular space] + butyrate (n-c4:0) [cytosol]
   Genes: Slc16a1

757. 2-Hydroxybutyrate/retinoate extracellular transport (r2092)
   2 hydroxybutyrate c4h7o3 [cytosol] + retinoate [extracellular space] ⇌ 2 hydroxybutyrate c4h7o3 [extracellular space] + retinoate [cytosol]
   Genes: Slc16a1

758. 2-oxoglutarate/2-hydroxybutyrate extracellular transport (r2109)
   2 hydroxybutyrate c4h7o3 [cytosol] + 2-oxoglutarate [extracellular space] ⇌ 2-oxoglutarate [cytosol] + 2 hydroxybutyrate c4h7o3 [extracellular space]
   Genes: Slc16a1

759. 3-hydroxybutyrate/2-hydroxybutyrate extracellular transport (r2133)
   2 hydroxybutyrate c4h7o3 [cytosol] + (r)-3-hydroxybutanoate [extracellular space] ⇌ 2 hydroxybutyrate c4h7o3 [extracellular space] + (r)-3-hydroxybutanoate [cytosol]
   Genes: Slc16a1

760. Major Facilitator(MFS) TCDB:2.A.1.13.1 (r2100)
   (r)-3-hydroxybutanoate [cytosol] + pyruvate [extracellular space] ⇌ pyruvate [cytosol] + (r)-3-hydroxybutanoate [extracellular space]
   Genes: Slc16a1

761. 2-oxoglutarate/3-hydroxybutyrate extracellular transport (r2108)
   2-oxoglutarate [extracellular space] + (r)-3-hydroxybutanoate [cytosol] ⇌ 2-oxoglutarate [cytosol] + (r)-3-hydroxybutanoate [extracellular space]
   Genes: Slc16a1

762. Transport of Glutarate, Extracellular, Antiport (GLUTAROAT3t)
   2-oxoglutarate [extracellular space] + glutarate [cytosol] ⇌ 2-oxoglutarate [cytosol] + glutarate [extracellular space]
   Genes: Slc22a8

763. Transport of Homovanillate by Oat3 (HOMOVALte)
   homovanillate [cytosol] + 2-oxoglutarate [extracellular space] ⇌ 2-oxoglutarate [cytosol] + homovanillate [extracellular space]
   Genes: Slc22a8

764. Major Facilitator(MFS) TCDB:2.A.1.13.1 (r2093)
   2-oxoglutarate [cytosol] + pyruvate [extracellular space] ⇌ pyruvate [cytosol] + 2-oxoglutarate [extracellular space]
   Genes: Slc16a1

765. Oxoglutarate active transport (r0879)
   sodium [extracellular space] + 2-oxoglutarate [extracellular space] → 2-oxoglutarate [cytosol] + sodium [cytosol]
   Genes: Slc25a19 or Slc25a21

766. 2-oxoglutarate/Acetate extracellular transport (r2101)
   acetate [cytosol] + 2-oxoglutarate [extracellular space] ⇌ 2-oxoglutarate [cytosol] + acetate [extracellular space]
   Genes: Slc16a1

767. Major Facilitator(MFS) TCDB:2.A.1.13.1 (r2094)
   acetate [cytosol] + pyruvate [extracellular space] ⇌ pyruvate [cytosol] + acetate [extracellular space]
   Genes: Slc16a1

768. Acetate/formate extracellular transport (r2110)
   formate [cytosol] + acetate [extracellular space] ⇌ acetate [cytosol] + formate [extracellular space]
   Genes: Slc16a1

769. Acetate/Propionate extracellular transport (r2111)
   acetate [extracellular space] + propionate (n-c3:0) [cytosol] ⇌ acetate [cytosol] + propionate (n-c3:0) [extracellular space]
   Genes: Slc16a1

770. Acetate/Lactate extracellular transport (r2112)
   (s)-lactate [cytosol] + acetate [extracellular space] ⇌ acetate [cytosol] + (s)-lactate [extracellular space]
   Genes: Slc16a1

771. Acetate/Butyrate extracellular transport (r2113)
   acetate [extracellular space] + butyrate (n-c4:0) [cytosol] ⇌ acetate [cytosol] + butyrate (n-c4:0) [extracellular space]
   Genes: Slc16a1

772. Acetate/retinoate extracellular transport (r2114)
   acetate [extracellular space] + retinoate [cytosol] ⇌ acetate [cytosol] + retinoate [extracellular space]
   Genes: Slc16a1

773. Acetate/3-hydroxybutyrate extracellular transport (r2115)
   acetate [extracellular space] + (r)-3-hydroxybutanoate [cytosol] ⇌ acetate [cytosol] + (r)-3-hydroxybutanoate [extracellular space]
   Genes: Slc16a1

774. Formate/3-hydroxybutyrate extracellular transport (r2120)
   (r)-3-hydroxybutanoate [cytosol] + formate [extracellular space] ⇌ formate [cytosol] + (r)-3-hydroxybutanoate [extracellular space]
   Genes: Slc16a1

775. Major Facilitator(MFS) TCDB:2.A.1.13.1 (r2124)
   (r)-3-hydroxybutanoate [cytosol] + propionate (n-c3:0) [extracellular space] ⇌ (r)-3-hydroxybutanoate [extracellular space] + propionate (n-c3:0) [cytosol]
   Genes: Slc16a1

776. 3-hydroxybutyrate/Acetoacetate extracellular transport (r2126)
   acetoacetate [extracellular space] + (r)-3-hydroxybutanoate [cytosol] ⇌ acetoacetate [cytosol] + (r)-3-hydroxybutanoate [extracellular space]
   Genes: Slc16a1

777. Acetoacetate/formate extracellular transport (r2081)
   acetoacetate [cytosol] + formate [extracellular space] ⇌ formate [cytosol] + acetoacetate [extracellular space]
   Genes: Slc16a1

778. Acetoacetate/Pyruvate extracellular transport (r2082)
   acetoacetate [cytosol] + propionate (n-c3:0) [extracellular space] ⇌ acetoacetate [extracellular space] + propionate (n-c3:0) [cytosol]
   Genes: Slc16a1

779. Acetoacetate/lactate extracellular transport (r2083)
   acetoacetate [cytosol] + (s)-lactate [extracellular space] ⇌ (s)-lactate [cytosol] + acetoacetate [extracellular space]
   Genes: Slc16a1

780. Acetoacetate/retinoate extracellular transport (r2084)
   acetoacetate [cytosol] + retinoate [extracellular space] ⇌ acetoacetate [extracellular space] + retinoate [cytosol]
   Genes: Slc16a1

781. 2-oxoglutarate/Acetoacetate extracellular transport (r2104)
   acetoacetate [cytosol] + 2-oxoglutarate [extracellular space] ⇌ 2-oxoglutarate [cytosol] + acetoacetate [extracellular space]
   Genes: Slc16a1

782. Butyrate/Acetoacetate extracellular transport (r2125)
   acetoacetate [extracellular space] + butyrate (n-c4:0) [cytosol] ⇌ acetoacetate [cytosol] + butyrate (n-c4:0) [extracellular space]
   Genes: Slc16a1

783. Butyrate transport via proton symport, reversible (BUTt2r)
   proton [extracellular space] + butyrate (n-c4:0) [extracellular space] ⇌ proton [cytosol] + butyrate (n-c4:0) [cytosol]
   Genes: Slc16a1

784. HMR_0155
   butyrate (n-c4:0) [extracellular space] ⇌ butyrate (n-c4:0) [cytosol]
   Genes: Slc27a6 or Fabp3 or Slc27a1 or Cd36 or Slc27a3 or LOC100754451 or Fabp1 or Fabp7 or Fabp5 or Slc27a4 or Fabp6 or Fabp4 or Fabp12 or Fabp9

785. Major Facilitator(MFS) TCDB:2.A.1.13.1 (r2098)
   butyrate (n-c4:0) [cytosol] + pyruvate [extracellular space] ⇌ pyruvate [cytosol] + butyrate (n-c4:0) [extracellular space]
   Genes: Slc16a1

786. 2-oxoglutarate/Butyrate extracellular transport (r2106)
   2-oxoglutarate [extracellular space] + butyrate (n-c4:0) [cytosol] ⇌ 2-oxoglutarate [cytosol] + butyrate (n-c4:0) [extracellular space]
   Genes: Slc16a1

787. 2-oxoglutarate/Formate extracellular transport (r2102)
   formate [cytosol] + 2-oxoglutarate [extracellular space] ⇌ 2-oxoglutarate [cytosol] + formate [extracellular space]
   Genes: Slc16a1

788. 2-oxoglutarate/Propionate extracellular transport (r2103)
   2-oxoglutarate [extracellular space] + propionate (n-c3:0) [cytosol] ⇌ 2-oxoglutarate [cytosol] + propionate (n-c3:0) [extracellular space]
   Genes: Slc16a1

789. 2-oxoglutarate/Lactate extracellular transport (r2105)
   (s)-lactate [cytosol] + 2-oxoglutarate [extracellular space] ⇌ 2-oxoglutarate [cytosol] + (s)-lactate [extracellular space]
   Genes: Slc16a1

790. 2-oxoglutarate/retinoate extracellular transport (r2107)
   2-oxoglutarate [extracellular space] + retinoate [cytosol] ⇌ 2-oxoglutarate [cytosol] + retinoate [extracellular space]
   Genes: Slc16a1

791. Major Facilitator(MFS) TCDB:2.A.1.13.1 (r2099)
   retinoate [cytosol] + pyruvate [extracellular space] ⇌ pyruvate [cytosol] + retinoate [extracellular space]
   Genes: Slc16a1

792. Major Facilitator (Mfs) Tcdb:2.A.1.13.1 (r2095)
   formate [cytosol] + pyruvate [extracellular space] ⇌ pyruvate [cytosol] + formate [extracellular space]
   Genes: Slc16a1

793. Formate/Propionate extracellular transport (r2116)
   formate [extracellular space] + propionate (n-c3:0) [cytosol] ⇌ formate [cytosol] + propionate (n-c3:0) [extracellular space]
   Genes: Slc16a1

794. Formate/Lactate extracellular transport (r2117)
   (s)-lactate [cytosol] + formate [extracellular space] ⇌ formate [cytosol] + (s)-lactate [extracellular space]
   Genes: Slc16a1

795. Formate/Butyrate extracellular transport (r2118)
   butyrate (n-c4:0) [cytosol] + formate [extracellular space] ⇌ formate [cytosol] + butyrate (n-c4:0) [extracellular space]
   Genes: Slc16a1

796. Major Facilitator(MFS) TCDB:2.A.1.13.1 (r2122)
   butyrate (n-c4:0) [cytosol] + propionate (n-c3:0) [extracellular space] ⇌ butyrate (n-c4:0) [extracellular space] + propionate (n-c3:0) [cytosol]
   Genes: Slc16a1

797. Butyrate/Acetoacetate extracellular transport (r2127)
   (s)-lactate [extracellular space] + butyrate (n-c4:0) [cytosol] ⇌ (s)-lactate [cytosol] + butyrate (n-c4:0) [extracellular space]
   Genes: Slc16a1

798. Butyrate/retinoate extracellular transport (r2130)
   butyrate (n-c4:0) [extracellular space] + retinoate [cytosol] ⇌ butyrate (n-c4:0) [cytosol] + retinoate [extracellular space]
   Genes: Slc16a1

799. Butyrate/3-hydroxybutyrate extracellular transport (r2131)
   (r)-3-hydroxybutanoate [cytosol] + butyrate (n-c4:0) [extracellular space] ⇌ (r)-3-hydroxybutanoate [extracellular space] + butyrate (n-c4:0) [cytosol]
   Genes: Slc16a1

800. 3-hydroxybutyrate/lactate extracellular transport (r2129)
   (s)-lactate [extracellular space] + (r)-3-hydroxybutanoate [cytosol] ⇌ (s)-lactate [cytosol] + (r)-3-hydroxybutanoate [extracellular space]
   Genes: Slc16a1

801. 3-hydroxybutyrate/retinoate extracellular transport (r2132)
   (r)-3-hydroxybutanoate [cytosol] + retinoate [extracellular space] ⇌ (r)-3-hydroxybutanoate [extracellular space] + retinoate [cytosol]
   Genes: Slc16a1

802. Formate/retinoate extracellular transport (r2119)
   formate [extracellular space] + retinoate [cytosol] ⇌ formate [cytosol] + retinoate [extracellular space]
   Genes: Slc16a1

803. Major Facilitator(MFS) TCDB:2.A.1.13.1 (r2123)
   retinoate [cytosol] + propionate (n-c3:0) [extracellular space] ⇌ propionate (n-c3:0) [cytosol] + retinoate [extracellular space]
   Genes: Slc16a1

804. Major Facilitator(MFS) TCDB:2.A.1.13.1 (r2096)
   propionate (n-c3:0) [cytosol] + pyruvate [extracellular space] ⇌ pyruvate [cytosol] + propionate (n-c3:0) [extracellular space]
   Genes: Slc16a1

805. Major Facilitator(MFS) TCDB:2.A.1.13.1 (r2121)
   (s)-lactate [cytosol] + propionate (n-c3:0) [extracellular space] ⇌ (s)-lactate [extracellular space] + propionate (n-c3:0) [cytosol]
   Genes: Slc16a1

806. L-lactate reversible transport via proton symport (L_LACt2r)
   proton [extracellular space] + (s)-lactate [extracellular space] ⇌ proton [cytosol] + (s)-lactate [cytosol]
   Genes: Slc16a7 or Slc16a8 or Slc16a1 or Slc16a3 or Bsg

807. Major Facilitator(MFS) TCDB:2.A.1.13.1 (r2097)
   (s)-lactate [cytosol] + pyruvate [extracellular space] ⇌ pyruvate [cytosol] + (s)-lactate [extracellular space]
   Genes: Slc16a1

808. Lactate/retinoate extracellular transport (r2128)
   (s)-lactate [extracellular space] + retinoate [cytosol] ⇌ (s)-lactate [cytosol] + retinoate [extracellular space]
   Genes: Slc16a1

809. Organic anion transporter 5 Utilized transport (r2355)
   prostaglandin a2 [extracellular space] ⇌ prostaglandin a2 [cytosol]
   Genes: LOC100758921

810. Organic anion transporter 5 Utilized transport (r2356)
   prostaglandin-b1 [extracellular space] ⇌ prostaglandin-b1 [cytosol]
   Genes: LOC100758921

811. Organic anion transporter 5 Utilized transport (r2364)
   prostaglandin e3 [extracellular space] ⇌ prostaglandin e3 [cytosol]
   Genes: LOC100758921

812. ribose transport in via proton symporter (RIBt2)
   proton [extracellular space] + d-ribose [extracellular space] → proton [cytosol] + d-ribose [cytosol]

813. Export Mediated by ATP Binding Cassette (ABC) Transporters (SPHS1Pt2e)
   atp c10h12n5o13p3 [cytosol] + h2o [cytosol] + sphingosine 1-phosphate [cytosol] → proton [cytosol] + phosphate [cytosol] + adp c10h12n5o10p2 [cytosol] + sphingosine 1-phosphate [extracellular space]
   Genes: Abcc1 or Abca1

814. sphingosine-1-phosphate transport (SPHS1Pte)
   sphingosine 1-phosphate [cytosol] ⇌ sphingosine 1-phosphate [extracellular space]
   Genes: Spns1 or Spns2 or Spns3

815. SameRxns050
   hypothiocyanite [cytosol] ⇌ hypothiocyanite [extracellular space]

816. SameRxns069
   hypochlorous acid [cytosol] ⇌ hypochlorous acid [extracellular space]

817. SameRxns117
   alloxan [cytosol] ⇌ alloxan [extracellular space]

818. D-tagatose uptake via diffusion (TAGAT_Dt)
   d-tagatose [extracellular space] → d-tagatose [cytosol]

819. Transport of 3Alpha, 7Alpha, 12Alpha-Trihydroxy-5Beta-Cholestanoate, Active Transport (THCHOLSTOICATP)
   atp c10h12n5o13p3 [cytosol] + h2o [cytosol] + 3alpha,7alpha,12alpha-trihydroxy-5beta-cholestanoate [cytosol] → proton [cytosol] + phosphate [cytosol] + adp c10h12n5o10p2 [cytosol] + 3alpha,7alpha,12alpha-trihydroxy-5beta-cholestanoate [extracellular space]
   Genes: Abcc3 or Abcb11

820. Transport of 3Alpha, 7Alpha, 12Alpha-Trihydroxy-5Beta-Cholestanoate, Sodium Symport (THCHOLSTOICt)
   sodium [cytosol] + 3alpha,7alpha,12alpha-trihydroxy-5beta-cholestanoate [cytosol] ⇌ sodium [extracellular space] + 3alpha,7alpha,12alpha-trihydroxy-5beta-cholestanoate [extracellular space]
   Genes: Slc10a1 or Slc10a2 or Slc10a7 or Slc10a4 or Slc10a5

821. Transport of 7Z, 10Z-Hexadecadienoic Acid into Extracellular Space (THEXDDte)
   atp c10h12n5o13p3 [cytosol] + h2o [cytosol] + 7z,10z-hexadecadienoic acid [cytosol] → proton [cytosol] + phosphate [cytosol] + adp c10h12n5o10p2 [cytosol] + 7z,10z-hexadecadienoic acid [extracellular space]

822. thymidine transport in via sodium symport (THMDt4)
   sodium [extracellular space] + thymidine c10h14n2o5 [extracellular space] → sodium [cytosol] + thymidine c10h14n2o5 [cytosol]
   Genes: LOC100751684 or Slc28a2 or LOC100758335

823. thymd transport (THYMDt1)
   thymidine c10h14n2o5 [extracellular space] ⇌ thymidine c10h14n2o5 [cytosol]
   Genes: Slc29a2 or LOC100754792

824. thymine reversible transport via facilated diffusion (THYMt)
   thymine c5h6n2o2 [extracellular space] ⇌ thymine c5h6n2o2 [cytosol]
   Genes: Slc29a2 or LOC100754792

825. xenobiotic transport (TOLBUTAMIDEte)
   tolbutamide c [extracellular space] ⇌ tolbutamide c [cytosol]
   Genes: Abcb1

826. glucuronidated compound transport (TSTSTERONEGLCte)
   atp c10h12n5o13p3 [cytosol] + h2o [cytosol] + testosterone 3-glucosiduronic acid [cytosol] → proton [cytosol] + phosphate [cytosol] + adp c10h12n5o10p2 [cytosol] + testosterone 3-glucosiduronic acid [extracellular space]
   Genes: Abcc1 or Abcc10

827. uracil transport via facilated diffusion (URAt)
   uracil [extracellular space] ⇌ uracil [cytosol]
   Genes: Slc29a2 or LOC100754792

828. Urea transport via facilitate diffusion (UREAt)
   urea ch4n2o [extracellular space] ⇌ urea ch4n2o [cytosol]
   Genes: LOC100773795 or LOC100774089 or Slc5a5 or Slc5a1 or Aqp8 or Aqp9 or Aqp10 or Aqp7 or Aqp3 or LOC113833667

829. uridine facilated transport in cytosol (URIt)
   uridine [extracellular space] ⇌ uridine [cytosol]
   Genes: Slc29a2 or LOC100754792

830. uridine transport in via sodium symport (URIt4)
   sodium [extracellular space] + uridine [extracellular space] → sodium [cytosol] + uridine [cytosol]
   Genes: LOC100751684 or Slc28a2 or LOC100758335

831. Vitamin D3 uptake (VITD3t2)
   calciol; (+)-vitamin d3 [extracellular space] → calciol; (+)-vitamin d3 [cytosol]
   Genes: Got2 or Cd36

832. xenobiotic transport (WHDDCAte)
   omega hydroxy dodecanoate (n-c12:0) [extracellular space] ⇌ omega hydroxy dodecanoate (n-c12:0) [cytosol]

833. xenobiotic transport (WHTTDCAte)
   omega hydroxy tetradecanoate (n-c14:0) [extracellular space] ⇌ omega hydroxy tetradecanoate (n-c14:0) [cytosol]

834. Transport of 5Beta-Cholestane-3Alpha, 7Alpha, 26-Triol, Active Transport (XOL7AH3ATP)
   atp c10h12n5o13p3 [cytosol] + h2o [cytosol] + 3alpha,7alpha,26-trihydroxy-5beta-cholestane [cytosol] → proton [cytosol] + phosphate [cytosol] + adp c10h12n5o10p2 [cytosol] + 5beta-cholestane-3alpha,7alpha,26-triol [extracellular space]
   Genes: Abcb11 or Abcc3 or Abcc2

835. Transport of 7Alpha-Hydroxycholest-4-En-3-One, Active Transport (XOL7AONEATP)
   atp c10h12n5o13p3 [cytosol] + h2o [cytosol] + 7alpha-hydroxycholest-4-en-3-one [cytosol] → proton [cytosol] + phosphate [cytosol] + adp c10h12n5o10p2 [cytosol] + 7alpha-hydroxycholest-4-en-3-one [extracellular space]
   Genes: Abcb11 or Abcc3 or Abcc2

836. Transport of 7Alpha-Hydroxycholest-4-En-3-One, Sodium Symport (XOL7AONEt)
   sodium [cytosol] + 7alpha-hydroxycholest-4-en-3-one [cytosol] ⇌ sodium [extracellular space] + 7alpha-hydroxycholest-4-en-3-one [extracellular space]
   Genes: Slc10a1

837. Transport of 7Alpha, 12Alpha-Dihydroxycholest-4-En-3-One, Active Transport (XOLDIOLONEATP)
   atp c10h12n5o13p3 [cytosol] + h2o [cytosol] + 7alpha,12alpha-dihydroxycholest-4-en-3-one [cytosol] → proton [cytosol] + phosphate [cytosol] + adp c10h12n5o10p2 [cytosol] + 7alpha,12alpha-dihydroxycholest-4-en-3-one [extracellular space]
   Genes: Abcb11 or Abcc3 or Abcc2

838. Transport of 1-Gamma-Linolenoyl-Cholesterol, Cholesterol-Ester (18:3, Delta 6, 9, 12) (XOLEST183te)
   1-gamma-linolenoyl-cholesterol, cholesterol-ester (18:3, delta 6, 9, 12) [extracellular space] ⇌ 1-gamma-linolenoyl-cholesterol, cholesterol-ester (18:3, delta 6, 9, 12) [cytosol]

839. Transport of 1-Timnodnoyl-Cholesterol, Cholesterol-Ester (20:5, Delta 5, 8, 11, 14, 17) (XOLEST205_HSte)
   1-timnodnoyl-cholesterol, cholesterol-ester (20:5, delta 5,8,11,14,17) [extracellular space] ⇌ 1-timnodnoyl-cholesterol, cholesterol-ester (20:5, delta 5,8,11,14,17) [cytosol]

840. Transport of Cholesteryl Docosahexanoate, Cholesterol-Ester (22:6, Delta 4, 7, 10, 13, 16, 19) (XOLEST226_HSte)
   cholesteryl docosahexanoate, cholesterol-ester (22:6, delta 4,7,10,13,16,19) [extracellular space] ⇌ cholesteryl docosahexanoate, cholesterol-ester (22:6, delta 4,7,10,13,16,19) [cytosol]

841. cholesterol ester transporter (XOLESTte)
   cholesterol ester [extracellular space] ⇌ cholesterol ester [cytosol]

842. ApoA1 vesicular transport (r0808)
   apoa1 [cytosol] ⇌ apoa1 [extracellular space]

843. ATP-binding Cassette (ABC) TCDB:3.A.1.208.9 (r0813)
   h2o [endoplasmic reticulum] + atp c10h12n5o13p3 [endoplasmic reticulum] + bilirubin beta-diglucuronide [endoplasmic reticulum] → proton [endoplasmic reticulum] + adp c10h12n5o10p2 [endoplasmic reticulum] + phosphate [endoplasmic reticulum] + bilirubin beta-diglucuronide [extracellular space]
   Genes: Abcc3

844. Vesicular transport (r1017)
   h2o [peroxisome] + atp c10h12n5o13p3 [peroxisome] + taurocholic acid c26h45no7s [peroxisome] → proton [peroxisome] + adp c10h12n5o10p2 [peroxisome] + phosphate [peroxisome] + taurocholic acid c26h45no7s [extracellular space]

845. Vesicular transport (r1029)
   h2o [peroxisome] + atp c10h12n5o13p3 [peroxisome] + taurochenodeoxycholate [peroxisome] → proton [peroxisome] + adp c10h12n5o10p2 [peroxisome] + phosphate [peroxisome] + taurochenodeoxycholate [extracellular space]

846. Glycoside-Pentoside-Hexuronide (GPH):Cation Symporter TCDB:2.A.28.1.1 (r1497)
   2 sodium [extracellular space] + taurochenodeoxycholate [extracellular space] → 2 sodium [cytosol] + taurochenodeoxycholate [cytosol]
   Genes: Slc10a1

847. Tcdb:2.A.47.1.9 Tcdb:2.A.29.7.2 (r1090)
   sodium [extracellular space] + citrate [extracellular space] → citrate [cytosol] + sodium [cytosol]
   Genes: Slc25a1 or Slc13a5

848. Glycoside-Pentoside-Hexuronide (GPH):Cation Symporter TCDB:2.A.28.1.1 (r1501)
   2 sodium [extracellular space] + tauroursodeoxycholate [extracellular space] → 2 sodium [cytosol] + tauroursodeoxycholate [cytosol]
   Genes: Slc10a1

849. Glycoside-Pentoside-Hexuronide (GPH):Cation Symporter TCDB:2.A.28.1.1 (r1502)
   2 sodium [extracellular space] + glycoursodeoxycholate [extracellular space] → 2 sodium [cytosol] + glycoursodeoxycholate [cytosol]
   Genes: Slc10a1

850. ATP-binding Cassette (ABC) TCDB:3.A.1.211.1 (r1514)
   atp c10h12n5o13p3 [cytosol] + h2o [cytosol] + arachidonic acid [cytosol] → proton [cytosol] + phosphate [cytosol] + adp c10h12n5o10p2 [cytosol] + arachidonic acid [extracellular space]
   Genes: Abca1

851. Arachidonate (N-C18:1) Transport by FATP (ARACHDFATPtc)
   atp c10h12n5o13p3 [cytosol] + coenzyme a [cytosol] + arachidonic acid [extracellular space] → amp c10h12n5o7p [cytosol] + diphosphate [cytosol] + c20:4-coa [cytosol]
   Genes: Slc27a1 or Slc27a4 or Cd36

852. ATP-binding Cassette (ABC) TCDB:3.A.1.211.1 (r1526)
   atp c10h12n5o13p3 [cytosol] + h2o [cytosol] + gm4-pool [cytosol] → proton [cytosol] + phosphate [cytosol] + adp c10h12n5o10p2 [cytosol] + gm4-pool [extracellular space]
   Genes: Abca1

853. ATP-binding Cassette (ABC) TCDB:3.A.1.208.15 (r1530)
   atp c10h12n5o13p3 [cytosol] + h2o [cytosol] + reduced glutathione [cytosol] → proton [cytosol] + phosphate [cytosol] + adp c10h12n5o10p2 [cytosol] + reduced glutathione [extracellular space]
   Genes: Abcc5

854. ATP-binding Cassette (ABC) TCDB:3.A.1.208.15 (r1531)
   atp c10h12n5o13p3 [cytosol] + h2o [cytosol] + glutathionyl-leuc4 [cytosol] → proton [cytosol] + phosphate [cytosol] + adp c10h12n5o10p2 [cytosol] + glutathionyl-leuc4 [extracellular space]
   Genes: Abcc5

855. ATP-binding Cassette (ABC) TCDB:3.A.1.208.15 (r1532)
   atp c10h12n5o13p3 [cytosol] + h2o [cytosol] + s-glutathionyl-2-4-dinitrobenzene [cytosol] → proton [cytosol] + phosphate [cytosol] + adp c10h12n5o10p2 [cytosol] + s-glutathionyl-2-4-dinitrobenzene [extracellular space]
   Genes: Abcc5

856. ATP-binding Cassette (ABC) TCDB:3.A.1.208.15 (r1533)
   atp c10h12n5o13p3 [cytosol] + h2o [cytosol] + s-glutathionyl-ethacrynic-acid [cytosol] → proton [cytosol] + phosphate [cytosol] + adp c10h12n5o10p2 [cytosol] + s-glutathionyl-ethacrynic-acid [extracellular space]
   Genes: Abcc5

857. ATP-binding Cassette (ABC) TCDB:3.A.1.208.7 (r1536)
   atp c10h12n5o13p3 [cytosol] + h2o [cytosol] + urate c5h4n4o3 [cytosol] → proton [cytosol] + phosphate [cytosol] + adp c10h12n5o10p2 [cytosol] + urate c5h4n4o3 [extracellular space]
   Genes: Abcc4

858. Organic anion transporter 5 Utilized transport (r2341)
   leukotriene c4 er [extracellular space] ⇌ leukotriene c4 er [cytosol]
   Genes: LOC100758921

859. Transport of 3-Hydroxy-Sebacic Acid, Extracellular (3OHSEBACte)
   3-Hydroxydecanedioic acid [cytosol] → 3-Hydroxydecanedioic acid [extracellular space]

860. Transport of 3-Hydoxy-Suberic Acid, Extracellular (3OHSUBACte)
   3-Hydroxysuberic acid [cytosol] → 3-Hydroxysuberic acid [extracellular space]

861. Glucuronidated Compound Transport (CA-24G) (CA24Gtr)
   cholic acid-24glucuronide, ca-24g [cytosol] ⇌ cholic acid-24glucuronide, ca-24g [endoplasmic reticulum]

862. Glucuronidated Compound Transport (CDCA-24G) (CDCA24Gtr)
   chenodeoxycholic acid-24glucuronide, cdca-24g [cytosol] ⇌ chenodeoxycholic acid-24glucuronide, cdca-24g [endoplasmic reticulum]

863. Glucuronidated Compound Transport (CDCA-3G) (CDCA3Gtr)
   chenodeoxycholic acid-3glucuronide, cdca-3g [cytosol] ⇌ chenodeoxycholic acid-3glucuronide, cdca-3g [endoplasmic reticulum]

864. Glucuronidated Compound Transport (DCA-24g) (DCA24Gtr)
   deoxycholic acid-24glucuronide, cda-24g [cytosol] ⇌ deoxycholic acid-24glucuronide, cda-24g [endoplasmic reticulum]

865. Glucuronidated Compound Transport (DCA-3G) (DCA3Gtr)
   deoxycholic acid-3glucuronide, cda-3g [cytosol] ⇌ deoxycholic acid-3glucuronide, cda-3g [endoplasmic reticulum]

866. Glucuronidated Compound Transport (HCA-24G) (HCA24Gtr)
   hyocholic acid-24glucuronide, hca-24g [cytosol] ⇌ hyocholic acid-24glucuronide, hca-24g [endoplasmic reticulum]

867. Glucuronidated Compound Transport (HCA-6G) (HCA6Gtr)
   hyocholic acid-6glucuronide, hca-6g [cytosol] ⇌ hyocholic acid-6glucuronide, hca-6g [endoplasmic reticulum]

868. Glucuronidated Compound Transport (HDCA-6G) (HDCA6Gtr)
   hyodeoxycholic acid-6glucuronide, hdca-6g [cytosol] ⇌ hyodeoxycholic acid-6glucuronide, hdca-6g [endoplasmic reticulum]

869. Bile salt transport (hyodeoxycholic acid) (M02155tr)
   hyodesoxycholic acid [cytosol] ⇌ hyodesoxycholic acid [endoplasmic reticulum]

870. Formation of Glycerol-3-Phosphate (GLYC2P3Pc)
   glycerol 2-phosphate ⇌ glycerol 3-phosphate  (cytosol)

871. HMR 8023 (HMR_8023)
   peptidyl-l-lysine [cytosol] ⇌ peptidyl-l-lysine [extracellular space]

872. Transport of 7, 10, 13-Hexadecatrienoic Acid into Extracellular Space (HEXDTRte)
   atp c10h12n5o13p3 [cytosol] + h2o [cytosol] + (z,z,z)-7,10,13-hexadecatrienoic acid [cytosol] → proton [cytosol] + phosphate [cytosol] + adp c10h12n5o10p2 [cytosol] + (z,z,z)-7,10,13-hexadecatrienoic acid [extracellular space]